Selenocompound metabolism - Candidatus Tremblaya princeps PCIT
KEGG pathway tpn00450
Organism: Candidatus Tremblaya princeps PCIT (Prokaryotes > Bacteria > Betaproteobacteria > Tremblayella)
Projected from a reference pathway through KEGG orthologs, so not all of it need apply to this organism.
Only part of this genome's gene assignments is listed here.
Class: Metabolism > Metabolism of other amino acids

## Reactions
- Selenohomocysteine => L-Selenomethionine. Selenohomocysteine + 5-Methyltetrahydropteroyltri-L-glutamate <=> L-Selenomethionine + Tetrahydropteroyltri-L-glutamate (R09365, EC 2.1.1.14). Catalysed by 5-methyltetrahydropteroyltriglutamate--homocysteine methyltransferase: metE (TPPCIT_020).
